AGORA2 Klebsiella pneumoniae subsp pneumoniae ST258 490: Histidine metabolism
Organism: Klebsiella pneumoniae subsp pneumoniae ST258 490
19 reactions and 34 genes.
Reactions are grouped by the subsystem they have in other AGORA2 strains.

reaction | equation | compartment | EC | gene rule | PMID
ATPPRT: ATP phosphoribosyltransferase | ATP + 5-Phospho-alpha-D-ribose 1-diphosphate → Diphosphate + 1-(5-Phosphoribosyl)-ATP | cytoplasm | 2.4.2.17 | 1212766.3.6_1.peg | -
PRATPP: phosphoribosyl-ATP pyrophosphatase | H2O + 1-(5-Phosphoribosyl)-ATP → H+ + Diphosphate + 1-(5-Phosphoribosyl)-AMP | cytoplasm | 3.6.1.31 | 1212766.3.13_5_4.peg | -
PRAMPC: phosphoribosyl-AMP cyclohydrolase | H2O + 1-(5-Phosphoribosyl)-AMP → 1-(5-Phosphoribosyl)-5-[(5-phosphoribosylamino)methylideneamino]imidazole-4-carboxamide | cytoplasm | 3.5.4.19 | 1212766.3.13_5_4.peg | -
PRMICI: 1-(5-phosphoribosyl)-5-[(5-phosphoribosylamino)methylideneamino)imidazole-4-carboxamide isomerase | 1-(5-Phosphoribosyl)-5-[(5-phosphoribosylamino)methylideneamino]imidazole-4-carboxamide ⇌ 5-[(5-phospho-1-deoxyribulos-1-ylamino)methylideneamino]-1-(5-phosphoribosyl)imidazole-4-carboxamide | cytoplasm | 5.3.1.16 | 1212766.3.11_6.peg | -
IG3PS: Imidazole-glycerol-3-phosphate synthase | L-glutamine + 5-[(5-phospho-1-deoxyribulos-1-ylamino)methylideneamino]-1-(5-phosphoribosyl)imidazole-4-carboxamide → 5-Amino-1-(5-Phospho-D-ribosyl)imidazole-4-carboxamide + D-erythro-1-(Imidazol-4-yl)glycerol 3-phosphate + L-glutamate + H+ | cytoplasm | 2.4.2.- | 1212766.3.10_7.peg | -
IGPDH: imidazoleglycerol-phosphate dehydratase | D-erythro-1-(Imidazol-4-yl)glycerol 3-phosphate → H2O + 3-(Imidazol-4-yl)-2-oxopropyl phosphate | cytoplasm | 4.2.1.19 | 1212766.3.9_11_8.peg | -
HSTPTr: Histidinol-phosphate aminotransferase (EC 2.6.1.9) | 2-Oxoglutarate + L-Histidinol phosphate ⇌ L-glutamate + 3-(Imidazol-4-yl)-2-oxopropyl phosphate | cytoplasm | 2.6.1.9 | 1212766.3.8_9.peg | -
HISTP: histidinol-phosphatase | H2O + L-Histidinol phosphate → L-Histidinol + phosphate | cytoplasm | 3.1.3.15 | 1212766.3.9_11_8.peg | -
HISTD: histidinol dehydrogenase | H2O + L-Histidinol + 2 NAD+ → 3 H+ + L-histidine + 2 NADH | cytoplasm | 1.1.1.23 | 1212766.3.7_15.peg | -
HISD: Histidase | L-histidine → Ammonium + Urocanate | cytoplasm | 4.3.1.3 | B333_RS0123130 or WP_002895420.1 | -
URCN: Urocanase | H2O + Urocanate → 4-Imidazolone-5-propanoate | cytoplasm | 4.2.1.49 | WP_004151699.1 or B333_RS0123125 | -
IZPN: Imidazolonepropionase | 4-Imidazolone-5-propanoate + H2O → N-Formimidoyl-L-glutamate + H+ | cytoplasm | 3.5.2.7 | B333_RS0123110 or WP_004151697.1 | -
FGLU: formimidoylglutamase | N-Formimidoyl-L-glutamate + H2O + H+ → Formamide + L-glutamate | cytoplasm | 3.5.3.8 | B333_RS0123115 or B333_RS0118960 | -
HISDC: Histidine Decarboxylase | H+ + L-histidine → CO2 + Histamine | cytoplasm | 4.1.1.22, 4.1.1.28 | B333_RS0111100 or WP_004151857.1 | -
HISTDOX: L-histidinol:NAD+ oxidoreductase | L-Histidinol + NAD+ ⇌ H+ + L-Histidinal + NADH | cytoplasm | - | B333_RS0100035 or WP_004152514.1 or B333_RS0100035 or WP_004152514.1 | -
HISTLOX: L-histidinal:NAD+ oxidoreductase | H2O + L-Histidinal + NAD+ → 2 H+ + L-histidine + NADH | cytoplasm | - | B333_RS0100035 or WP_004152514.1 or WP_004152514.1 or B333_RS0100035 | -
IMACTD: Imidazole Acetaldeyde Dehydrogenase | H2O + imidazole-4-acetaldehyde + NAD+ → 2 H+ + imidazol-4-ylacetate + NADH | cytoplasm | 1.2.1.3 | WP_002915818.1 or WP_002901243.1 or B333_RS0111920 or B333_RS0118555 or WP_004151035.1 or WP_004151779.1 or WP_004151810.1 or WP_004151568.1 or WP_004150814.1 or WP_004152003.1 or B333_RS0110155 | -
INHINDH: iad[c] amidohydrolase | H2O + Indole-3-acetamide → indole-3-acetate + Ammonium | cytoplasm | 3.5.1.4 | B333_RS0113725 or B333_RS0124640 | -
NFASPAH: N-Formyl-L-aspartate amidohydrolase | H2O + N-Formyl-L-aspartate ⇌ L-aspartate + Formate | cytoplasm | - | WP_002898927.1 or B333_RS0120370 | -